One subsystem of SRR9222445.asm1 (Gibbons-Lab/2021_microbiome_course_data), a genome-scale metabolic model of an organism or community that the file does not name: 48 reactions and 33 genes.
The model file names no subsystems; reactions are grouped by the subsystem or pathway that their identifiers have in BiGG, VMH, KEGG or MetaCyc, so a group may be only a fragment of its pathway.

1. 3-hydroxyacyl-[acyl-carrier-protein] dehydratase (n-C8:0), EC 2.3.1.-, 2.3.1.85, 2.3.1.86, 4.2.1.58, 4.2.1.59, 4.2.1.61
   (R)-3-Hydroxyoctanoyl-[acyl-carrier protein] -> H2O + Trans-Oct-2-enoyl-[acyl-carrier protein]  (cytosol)
   Genes: k141_1098_335 or k141_359_300
   KEGG R04537; MetaNetX MNXR94888

2. Enoyl-[acyl-carrier-protein] reductase (NADH) (n-C8:0), EC 2.3.1.-
   H+ + Nicotinamide adenine dinucleotide - reduced + Trans-Oct-2-enoyl-[acyl-carrier protein] -> Nicotinamide adenine dinucleotide + Octanoyl-ACP (n-C8:0ACP)  (cytosol)
   Genes: k141_776_206
   MetaNetX MNXR97867

3. Fatty-acyl-ACP hydrolase, EC 3.1.2.21
   H2O + Octanoyl-ACP (n-C8:0ACP) -> Acyl carrier protein + H+ + Octanoate (n-C8:0)  (cytosol)
   Genes: k141_904_38
   MetaNetX MNXR99125

4. Acyl-[acyl-carrier-protein] synthetase  (n-C14:1), EC 6.2.1.20
   Acyl carrier protein + ATP + Tetradecenoate (n-C14:1) -> AMP + Diphosphate + Cis-tetradec-7-enoyl-[acyl-carrier protein] (n-C14:1)  (cytosol)
   Genes: k141_1062_117 or k141_960_84 or (k141_1098_205 and k141_960_84)
   MetaNetX MNXR95141

5. Fatty-acyl-ACP hydrolase, EC 3.1.2.14
   H2O + Cis-tetradec-7-enoyl-[acyl-carrier protein] (n-C14:1) -> Acyl carrier protein + H+ + Tetradecenoate (n-C14:1)  (cytosol)
   Genes: k141_904_38
   MetaNetX MNXR99093

6. Acyl-[acyl-carrier-protein] synthetase  (n-C16:1)
   Acyl carrier protein + ATP + Hexadecenoate (n-C16:1) -> AMP + Cis-hexadec-9-enoyl-[acyl-carrier protein] (n-C16:1) + Diphosphate  (cytosol)
   Genes: k141_1062_117 or k141_960_84 or (k141_1098_205 and k141_960_84)
   MetaNetX MNXR95143

7. Fatty-acyl-ACP hydrolase, EC 3.1.2.14
   H2O + Cis-hexadec-9-enoyl-[acyl-carrier protein] (n-C16:1) -> Acyl carrier protein + H+ + Hexadecenoate (n-C16:1)  (cytosol)
   Genes: k141_904_38
   MetaNetX MNXR99103

8. Acyl-[acyl-carrier-protein] synthetase  (n-C12:0), EC 6.2.1.
   Acyl carrier protein + ATP + Dodecanoate (n-C12:0) -> AMP + Dodecanoyl-ACP (n-C12:0ACP) + Diphosphate  (cytosol)
   Genes: k141_1062_117 or k141_960_84 or (k141_1098_205 and k141_960_84)
   MetaNetX MNXR95146

9. Fatty-acyl-ACP hydrolase, EC 3.1.2.21
   Dodecanoyl-ACP (n-C12:0ACP) + H2O -> Acyl carrier protein + Dodecanoate (n-C12:0) + H+  (cytosol)
   Genes: k141_904_38
   MetaNetX MNXR99087

10. Acyl-[acyl-carrier-protein] synthetase  (n-C8:0), EC 6.2.1.
   Acyl carrier protein + ATP + Octanoate (n-C8:0) -> AMP + Octanoyl-ACP (n-C8:0ACP) + Diphosphate  (cytosol)
   Genes: k141_1062_117 or k141_960_84 or (k141_1098_205 and k141_960_84)
   MetaNetX MNXR95148

11. Enoyl-[acyl-carrier-protein] reductase (NADPH) (n-C8:0), EC 2.3.1.86
   H+ + Nicotinamide adenine dinucleotide phosphate - reduced + Trans-Oct-2-enoyl-[acyl-carrier protein] -> Nicotinamide adenine dinucleotide phosphate + Octanoyl-ACP (n-C8:0ACP)  (cytosol)
   Genes: k141_776_206
   MetaNetX MNXR97868

12. D-alanine-D-alanine ligase (reversible), EC 6.3.2.4
   2 D-Alanine + ATP <-> ADP + D-Alanyl-D-alanine + H+ + Phosphate  (cytosol)
   Genes: k141_776_69
   Rhea 11224, 11225; KEGG R01150; MetaNetX MNXR95678

13. UDP-N-acetylmuramoyl-L-alanyl-D-glutamyl-meso-2,6-diaminopimeloyl-D-alanyl-D-alanine synthetase, EC 6.3.2.10
   D-Alanyl-D-alanine + ATP + UDP-N-acetylmuramoyl-L-alanyl-D-gamma-glutamyl-meso-2,6-diaminopimelate -> ADP + H+ + Phosphate + UDP-N-acetylmuramoyl-L-alanyl-D-glutamyl-meso-2,6-diaminopimeloyl-D-alanyl-D-alanine  (cytosol)
   Genes: k141_1062_108 or k141_1062_110
   MetaNetX MNXR105094

14. Phospho-N-acetylmuramoyl-pentapeptide-transferase (meso-2,6-diaminopimelate), EC 2.7.8.13
   Undecaprenyl phosphate + UDP-N-acetylmuramoyl-L-alanyl-D-glutamyl-meso-2,6-diaminopimeloyl-D-alanyl-D-alanine -> Undecaprenyl-diphospho-N-acetylmuramoyl-L-alanyl-D-glutamyl-meso-2,6-diaminopimeloyl-D-alanyl-D-alanine + UMP  (cytosol)
   Genes: k141_1062_109
   MetaNetX MNXR102373

15. UDP-N-acetylglucosamine-N-acetylmuramyl-(pentapeptide)pyrophosphoryl-undecaprenol N-acetylglucosamine transferase, EC 2.4.1.227
   UDP-N-acetyl-D-glucosamine + Undecaprenyl-diphospho-N-acetylmuramoyl-L-alanyl-D-glutamyl-meso-2,6-diaminopimeloyl-D-alanyl-D-alanine -> H+ + Undecaprenyl-diphospho-N-acetylmuramoyl-(N-acetylglucosamine)-L-ala-D-glu-meso-2,6-diaminopimeloyl-D-ala-D-ala + UDP  (cytosol)
   Genes: k141_1062_106
   Rhea 31227, 31228; KEGG R05032, R06174; MetaNetX MNXR139325

16. Fatty-acid-CoA ligase (decanoate transport via vectoral Co-A coupling)
   ATP [cytosol] + Coenzyme A [cytosol] + Decanoate (n-C10:0) [periplasm] + H+ [periplasm] -> AMP [cytosol] + Decanoyl-CoA (n-C10:0CoA) [cytosol] + H+ [cytosol] + Diphosphate [cytosol]
   Genes: k141_1014_119 or k141_1014_128 or k141_1098_24
   MetaNetX MNXR99142

17. Fatty-acid-CoA thioesterase (decanoate), EC 3.1.2.2
   Decanoyl-CoA (n-C10:0CoA) + H2O -> Coenzyme A + Decanoate (n-C10:0) + H+  (cytosol)
   Genes: k141_1020_127
   MetaNetX MNXR99127

18. Fatty-acid-CoA ligase (dodecanoate transport via vectoral Co-A coupling)
   ATP [cytosol] + Coenzyme A [cytosol] + Dodecanoate (n-C12:0) [periplasm] + H+ [periplasm] -> AMP [cytosol] + Dodecanoyl-CoA (n-C12:0CoA) [cytosol] + H+ [cytosol] + Diphosphate [cytosol]
   Genes: k141_1014_119 or k141_1014_128 or k141_1098_24
   MetaNetX MNXR99144

19. Fatty-acid-CoA thioesterase (dodecanoate), EC 3.1.2.2
   Dodecanoyl-CoA (n-C12:0CoA) + H2O -> Coenzyme A + Dodecanoate (n-C12:0) + H+  (cytosol)
   Genes: k141_1020_127
   MetaNetX MNXR99128

20. Fatty-acid-CoA ligase (tetradecanoate transport via vectoral Co-A coupling)
   ATP [cytosol] + Coenzyme A [cytosol] + H+ [periplasm] + Tetradecanoate (n-C14:0) [periplasm] -> AMP [cytosol] + H+ [cytosol] + Diphosphate [cytosol] + Tetradecanoyl-CoA (n-C14:0CoA) [cytosol]
   Genes: k141_1014_119 or k141_1014_128 or k141_1098_24
   MetaNetX MNXR99147

21. Fatty-acid-CoA thioesterase (tetradecanoate), EC 3.1.2.2
   H2O + Tetradecanoyl-CoA (n-C14:0CoA) -> Coenzyme A + H+ + Tetradecanoate (n-C14:0)  (cytosol)
   Genes: k141_1020_127
   MetaNetX MNXR99129

22. Fatty-acid-CoA ligase (tetradecenoate transport via vectoral Co-A coupling)
   ATP [cytosol] + Coenzyme A [cytosol] + H+ [periplasm] + Tetradecenoate (n-C14:1) [periplasm] -> AMP [cytosol] + H+ [cytosol] + Diphosphate [cytosol] + Tetradecenoyl-CoA (n-C14:1CoA) [cytosol]
   Genes: k141_1014_119 or k141_1014_128 or k141_1098_24
   MetaNetX MNXR99149

23. Fatty-acid-CoA thioesterase (tetradecenoate)
   H2O + Tetradecenoyl-CoA (n-C14:1CoA) -> Coenzyme A + H+ + Tetradecenoate (n-C14:1)  (cytosol)
   Genes: k141_1020_127
   MetaNetX MNXR99130

24. Fatty-acid-CoA ligase (hexadecanoate transport via vectoral Co-A coupling)
   ATP [cytosol] + Coenzyme A [cytosol] + H+ [periplasm] + Hexadecanoate (n-C16:0) [periplasm] -> AMP [cytosol] + H+ [cytosol] + Palmitoyl-CoA (n-C16:0CoA) [cytosol] + Diphosphate [cytosol]
   Genes: k141_1014_119 or k141_1014_128 or k141_1098_24
   Rhea 51716, 51717; MetaNetX MNXR99155

25. Fatty-acid-CoA thioesterase (hexadecanoate), EC 3.1.2.2, 3.1.2.22
   H2O + Palmitoyl-CoA (n-C16:0CoA) -> Coenzyme A + H+ + Hexadecanoate (n-C16:0)  (cytosol)
   Genes: k141_1020_127
   Rhea 16645, 16646; KEGG R01274; MetaNetX MNXR99131

26. Fatty-acid-CoA ligase (hexadecenoate transport via vectoral Co-A coupling)
   ATP [cytosol] + Coenzyme A [cytosol] + H+ [periplasm] + Hexadecenoate (n-C16:1) [periplasm] -> AMP [cytosol] + H+ [cytosol] + Hexadecenoyl-CoA (n-C16:1CoA) [cytosol] + Diphosphate [cytosol]
   Genes: k141_1014_119 or k141_1014_128 or k141_1098_24
   MetaNetX MNXR99158

27. Fatty-acid-CoA thioesterase (hexadecenoate)
   H2O + Hexadecenoyl-CoA (n-C16:1CoA) -> Coenzyme A + H+ + Hexadecenoate (n-C16:1)  (cytosol)
   Genes: k141_1020_127
   MetaNetX MNXR99132

28. Fatty-acid-CoA ligase (octadecanoate transport via vectoral Co-A coupling)
   ATP [cytosol] + Coenzyme A [cytosol] + H+ [periplasm] + Octadecanoate (n-C18:0) [periplasm] -> AMP [cytosol] + H+ [cytosol] + Diphosphate [cytosol] + Stearoyl-CoA (n-C18:0CoA) [cytosol]
   Genes: k141_1014_119 or k141_1014_128 or k141_1098_24
   Rhea 51720, 51721; MetaNetX MNXR99167

29. Fatty-acid-CoA thioesterase (octadecanoate), EC 3.1.2.2
   H2O + Stearoyl-CoA (n-C18:0CoA) -> Coenzyme A + H+ + Octadecanoate (n-C18:0)  (cytosol)
   Genes: k141_1020_127
   Rhea 30139, 30140; KEGG R08174; MetaNetX MNXR99133

30. Fatty-acid-CoA ligase (octadecenoate transport via vectoral Co-A coupling)
   ATP [cytosol] + Coenzyme A [cytosol] + H+ [periplasm] + Octadecenoate (n-C18:1) [periplasm] -> AMP [cytosol] + H+ [cytosol] + Octadecenoyl-CoA (n-C18:1CoA) [cytosol] + Diphosphate [cytosol]
   Genes: k141_1014_119 or k141_1014_128 or k141_1098_24
   MetaNetX MNXR99173

31. Fatty-acid-CoA thioesterase (octadecenoate)
   H2O + Octadecenoyl-CoA (n-C18:1CoA) -> Coenzyme A + H+ + Octadecenoate (n-C18:1)  (cytosol)
   Genes: k141_1020_127
   MetaNetX MNXR99134

32. Fatty-acid-CoA ligase (hexanoate transport via vectoral Co-A coupling)
   ATP [cytosol] + Coenzyme A [cytosol] + H+ [periplasm] + Hexanoate (n-C6:0) [periplasm] -> AMP [cytosol] + H+ [cytosol] + Hexanoyl-CoA (n-C6:0CoA) [cytosol] + Diphosphate [cytosol]
   Genes: k141_1014_119 or k141_1014_128 or k141_1098_24
   MetaNetX MNXR99204

33. Fatty-acid-CoA thioesterase (hexanoate)
   H2O + Hexanoyl-CoA (n-C6:0CoA) -> Coenzyme A + H+ + Hexanoate (n-C6:0)  (cytosol)
   Genes: k141_1020_127
   MetaNetX MNXR99139

34. Fatty-acid-CoA ligase (octanoate transport via vectoral Co-A coupling)
   ATP [cytosol] + Coenzyme A [cytosol] + H+ [periplasm] + Octanoate (n-C8:0) [periplasm] -> AMP [cytosol] + H+ [cytosol] + Octanoyl-CoA (n-C8:0CoA) [cytosol] + Diphosphate [cytosol]
   Genes: k141_1014_119 or k141_1014_128 or k141_1098_24
   Rhea 51824, 51825; MetaNetX MNXR99206

35. Fatty-acid-CoA thioesterase (octanoate)
   H2O + Octanoyl-CoA (n-C8:0CoA) -> Coenzyme A + H+ + Octanoate (n-C8:0)  (cytosol)
   Genes: k141_1020_127
   Rhea 30143, 30144; MetaNetX MNXR99140

36. Glucosamine-1-phosphate N-acetyltransferase, EC 2.3.1.157, 2.3.1.4
   Acetyl-CoA + D-Glucosamine 1-phosphate -> N-Acetyl-D-glucosamine 1-phosphate + Coenzyme A + H+  (cytosol)
   Genes: k141_1147_203
   MetaNetX MNXR99841

37. UDP-N-acetylglucosamine diphosphorylase, EC 2.7.7.23
   N-Acetyl-D-glucosamine 1-phosphate + H+ + UTP -> Diphosphate + UDP-N-acetyl-D-glucosamine  (cytosol)
   Genes: k141_1147_203
   MetaNetX MNXR105033

38. UDP-N-acetylglucosamine 1-carboxyvinyltransferase, EC 2.5.1.7
   Phosphoenolpyruvate + UDP-N-acetyl-D-glucosamine -> Phosphate + UDP-N-acetyl-3-O-(1-carboxyvinyl)-D-glucosamine  (cytosol)
   Genes: k141_1084_103
   Rhea 18681, 18682; KEGG R00660; MetaNetX MNXR105032

39. UDP-N-acetylenolpyruvoylglucosamine reductase, EC 1.3.1.98
   H+ + Nicotinamide adenine dinucleotide phosphate - reduced + UDP-N-acetyl-3-O-(1-carboxyvinyl)-D-glucosamine -> Nicotinamide adenine dinucleotide phosphate + UDP-N-acetylmuramate  (cytosol)
   Genes: k141_364_5 or k141_776_244
   Rhea 12248, 12249; KEGG R03192; MetaNetX MNXR141027

40. UDP-N-acetylmuramoyl-L-alanine synthetase, EC 6.3.2.8
   L-Alanine + ATP + UDP-N-acetylmuramate -> ADP + H+ + Phosphate + UDP-N-acetylmuramoyl-L-alanine  (cytosol)
   Genes: k141_1062_105 or k141_359_98
   Rhea 23372, 23373; KEGG R03193; MetaNetX MNXR141024

41. UDP-N-acetylmuramoyl-L-alanyl-D-glutamate synthetase, EC 6.3.2.9
   ATP + D-Glutamate + UDP-N-acetylmuramoyl-L-alanine -> ADP + H+ + Phosphate + UDP-N-acetylmuramoyl-L-alanyl-D-glutamate  (cytosol)
   Genes: k141_1062_108
   Rhea 16429, 16430; KEGG R02783; MetaNetX MNXR105038

42. UDP-N-acetylmuramoyl-L-alanyl-D-glutamyl-meso-2,6-diaminopimelate synthetase, EC 6.3.2.13
   Meso-2,6-Diaminoheptanedioate + ATP + UDP-N-acetylmuramoyl-L-alanyl-D-glutamate -> ADP + H+ + Phosphate + UDP-N-acetylmuramoyl-L-alanyl-D-gamma-glutamyl-meso-2,6-diaminopimelate  (cytosol)
   Genes: k141_1062_111
   MetaNetX MNXR105013

43. UTP-glucose-1-phosphate uridylyltransferase (irreversible), EC 2.7.7.64, 2.7.7.9
   D-Glucose 1-phosphate + H+ + UTP -> Diphosphate + UDPglucose  (cytosol)
   Genes: k141_1147_159 or k141_359_23 or k141_776_313
   Rhea 19889, 19890; KEGG R00289; MetaNetX MNXR143121

44. Glutamine-fructose-6-phosphate transaminase, EC 2.6.1.16
   D-Fructose 6-phosphate + L-Glutamine -> D-Glucosamine 6-phosphate + L-Glutamate  (cytosol)
   Genes: k141_1147_202
   MetaNetX MNXR100107

45. Phosphoglucosamine mutase, EC 5.4.2.10
   D-Glucosamine 1-phosphate <-> D-Glucosamine 6-phosphate  (cytosol)
   Genes: k141_359_114
   Rhea 23424, 23425; KEGG R02060; MetaNetX MNXR102526

46. Glutamate racemase, EC 5.1.1.3
   D-Glutamate <-> L-Glutamate  (cytosol)
   Genes: k141_1147_1
   Rhea 12813, 12814; KEGG R00260; MetaNetX MNXR100288

47. Myo-inositol 1-phosphatase, EC 3.1.3.25
   H2O + 1D-myo-Inositol 1-phosphate -> Myo-Inositol + Phosphate  (cytosol)
   Genes: k141_224_136 or k141_359_85
   Rhea 27670, 27671; KEGG R01185; MetaNetX MNXR101570

48. Undecaprenyl-diphosphatase
   H2O + Undecaprenyl diphosphate -> H+ + Phosphate + Undecaprenyl phosphate  (cytosol)
   Genes: k141_622_79 or k141_776_145
   Rhea 17069, 17070; MetaNetX MNXR105042

Subsystem: Cell Envelope Biosynthesis